De Novo Triacylglycerol Biosynthesis TG(22:2(13Z,16Z)/20:3(5Z,8Z,11Z)/18:3(9Z,12Z,15Z)) (PW139841)

Organism: Mus musculus
Category: Metabolic
Propagated by homology from PW025962

Description
A triglyceride (TG, triacylglycerol, TAG, or triacylglyceride) is an ester derived from glycerol and three fatty acids. Triglycerides are the main constituents of body fat in humans and other animals, as well as vegetable fat. They are also present in the blood to enable the bidirectional transference of adipose fat and blood glucose from the liver, and are a major component of human skin oils. (Wikipedia) De novo biosynthesis of triglycerides is also known as the phosphatidic acid pathway, and it is mainly associated with the liver and adipose tissue. All membrane-localized enzymes are coloured dark green in the image. First, dihydroxyacetone phosphate (or glycerone phosphate) from glycolysis is used by the cytosolic enzyme glycerol-3-phosphate dehydrogenase [NAD(+)] to synthesize sn-glycerol 3-phosphate. Second, the mitochondrial outer membrane enzyme glycerol-3-phosphate acyltransferase esterifies an acyl-group to the sn-1 position of sn-glycerol 3-phosphate to form 1-acyl-sn-glycerol 3-phosphate (lysophosphatidic acid or LPA). The next three steps are localized to the endoplasmic reticulum membrane. The enzyme 1-acyl-sn-glycerol-3-phosphate acyltransferase converts LPA into phosphatidic acid (1,2-diacyl-sn-glycerol 3-phosphate) by esterifying an acyl-group to the sn-2 position of the glycerol backbone. Next, magnesium-dependent phosphatidate phosphatase catalyzes the conversion of phosphatidic acid into diacylglycerol. Last, the enzyme diacylglycerol O-acyltransferase synthesizes triacylglycerol from diacylglycerol and a fatty acyl-CoA.

Proteins
Glycerol-3-phosphate dehydrogenase [NAD(+)], cytoplasmic (Gpd1, P13707); Glycerol-3-phosphate dehydrogenase [NAD(+)], cytoplasmic (Gpd1, Q5DTS5); Glycerol-3-phosphate acyltransferase; 1-acyl-sn-glycerol-3-phosphate acyltransferase

Genes in the diagram
Gpam, Agpat1, Lpin1, Dgat1

Metabolites
Coenzyme A; DG(22:2(13Z,16Z)/20:3(5Z,8Z,11Z)/0:0); Dihydroxyacetone phosphate; Docosadienoyl-CoA; Glycerol 3-phosphate; Hydrogen Ion; LysoPA(22:2(13Z,16Z)/0:0); Meadoyl-CoA; NAD; NADH; PA(22:2(13Z,16Z)/20:3(5Z,8Z,11Z)); Phosphate; TG(22:2(13Z,16Z)/20:3(5Z,8Z,11Z)/18:3(9Z,12Z,15Z)); Water; α-Linolenoyl-CoA

Reactions among these elements
1. Dihydroxyacetone phosphate + NADH => Glycerol 3-phosphate + NAD; catalysed by Glycerol-3-phosphate dehydrogenase [NAD(+)], cytoplasmic (Gpd1)
2. Docosadienoyl-CoA + Glycerol 3-phosphate => Coenzyme A + LysoPA(22:2(13Z,16Z)/0:0); catalysed by Glycerol-3-phosphate acyltransferase (Gpam)
3. LysoPA(22:2(13Z,16Z)/0:0) + Meadoyl-CoA => Coenzyme A + PA(22:2(13Z,16Z)/20:3(5Z,8Z,11Z)); catalysed by 1-Acyl-sn-glycerol-3-phosphate acyltransferase
4. PA(22:2(13Z,16Z)/20:3(5Z,8Z,11Z)) + Water => DG(22:2(13Z,16Z)/20:3(5Z,8Z,11Z)/0:0) + Phosphate; catalysed by Phosphatidate phosphatase
5. DG(22:2(13Z,16Z)/20:3(5Z,8Z,11Z)/0:0) + α-Linolenoyl-CoA => TG(22:2(13Z,16Z)/20:3(5Z,8Z,11Z)/18:3(9Z,12Z,15Z)) + Coenzyme A; catalysed by Diacylglycerol O-acyltransferase